Fatty Acid Degradation in Corynebacterium sputi DSM 45148
Subsystem of 1111729.3 (emmamglass/ProbioticsAndWomensHealth), a genome-scale metabolic model of Corynebacterium sputi DSM 45148. It holds 10 reactions and 24 genes.
The model file names no subsystems; reactions are grouped by the subsystem or pathway that their identifiers have in BiGG, VMH, KEGG or MetaCyc, so a group may be only a fragment of its pathway.
Gene identifiers with a prefix, such as chm:B842_11620, appear to be sequence matches in KEGG and can belong to other species.

reaction | equation | compartment | EC | gene rule | PMID
primary_alcohol:NAD+ oxidoreductase | 1-Alcohol + NAD ⇌ RCHO + NADH + H+ | cytosol | 1.1.1.1, 1.1.1.71 | chm:B842_11620 or snz:DC008_01095 or ncl:C5F47_08205 | -
Butanoyl-CoA:oxygen 2-oxidoreductase | Butyryl-CoA + FAD ⇌ Crotonyl-CoA + FADH2 | cytosol | 1.3.3.6, 1.3.8.1, 1.3.99.- | rrs:RoseRS_2972 or ctc:CTC_01387 or chy:CHY_1350 or msa:Mycsm_04527 or pfo:Pfl01_2861 or cxe:FOB82_04035 or cxe:FOB82_05775 | -
Probable Enoyl-Coa Hydratase/Isomerase | H2O + Crotonyl-CoA ⇌ (S)-3-Hydroxybutyryl-CoA | cytosol | 4.2.1.-, 4.2.1.17, 4.2.1.55 | cgy:CGLY_03105 or ppru:FDP22_18990 or cxe:FOB82_04785 or cxe:FOB82_02240 or csph:CSPHI_09740 or cxe:FOB82_03395 or dex:HWD60_13890 | -
(S)-3-Hydroxybutanoyl-CoA 3-epimerase | (S)-3-Hydroxybutyryl-CoA ⇌ (R)-3-Hydroxybutanoyl-CoA | cytosol | 5.1.2.3 | cxe:FOB82_04785 | -
Long-Chain-3-Hydroxyacyl-Coa Dehydrogenase | NAD + (S)-3-Hydroxybutyryl-CoA ⇌ NADH + H+ + Acetoacetyl-CoA | cytosol | 1.1.1.211, 1.1.1.35 | cxe:FOB82_04785 or cbw:RR42_s3042 | -
Acetyl-Coa C-Acyltransferase, Putative / 3-Ketoacyl-Coa Thiolase, Putative | 2 Acetyl-CoA ⇌ CoA + Acetoacetyl-CoA | cytosol | 2.3.1.9 | clw:CLAC_11660 or clw:CLAC_10390 or rhu:A3Q40_03894 or cmq:B840_09615 or csph:CSPHI_02580 | -
Glutaryl-CoA:(acceptor) 2,3-oxidoreductase (decarboxylating) | Glutaryl-CoA + FAD + H+ ⇌ CO2 + Crotonyl-CoA + FADH2 | cytosol | 1.3.99.7 | clw:CLAC_11245 | -
Lauroyl-CoA:(acceptor) 2,3-oxidoreductase | (2E)-Dodecenoyl-CoA + FADH2 → Lauroyl-CoA + FAD | cytosol | 1.3.3.6, 1.3.99.-, 1.3.99.13 | rrs:RoseRS_2972 or msa:Mycsm_04527 or pfo:Pfl01_2861 or cxe:FOB82_04035 or cxe:FOB82_05775 | -
Octanoyl-CoA:oxygen 2-oxidoreductase | (2E)-Octenoyl-CoA + FADH2 → Octanoyl-CoA + FAD | cytosol | 1.3.3.6, 1.3.99.-, 1.3.99.13 | rrs:RoseRS_2972 or msa:Mycsm_04527 or pfo:Pfl01_2861 or cxe:FOB82_04035 or cxe:FOB82_05775 | -
Decanoyl-CoA:(acceptor) 2,3-oxidoreductase | (2E)-Decenoyl-CoA + FADH2 → Decanoyl-CoA + FAD | cytosol | 1.3.3.6, 1.3.99.-, 1.3.99.13 | rrs:RoseRS_2972 or msa:Mycsm_04527 or pfo:Pfl01_2861 or cxe:FOB82_04035 or cxe:FOB82_05775 | -

Genes: chm:B842_11620, snz:DC008_01095, ncl:C5F47_08205, rrs:RoseRS_2972, ctc:CTC_01387, chy:CHY_1350, msa:Mycsm_04527, pfo:Pfl01_2861, cxe:FOB82_04035, cxe:FOB82_05775, cgy:CGLY_03105, ppru:FDP22_18990, cxe:FOB82_04785, cxe:FOB82_02240, csph:CSPHI_09740, cxe:FOB82_03395, dex:HWD60_13890, clw:CLAC_11245, clw:CLAC_11660, clw:CLAC_10390, rhu:A3Q40_03894, cmq:B840_09615, csph:CSPHI_02580, cbw:RR42_s3042